One subsystem of filtered-Reactions.tbl (DriesClose/Validation-PaRMMoSaHN), a genome-scale metabolic model of an organism or community that the file does not name: 3 reactions and 3 genes.

1. 1-Deoxy-D-xylulose-5-phosphate pyruvate-lyase (carboxylating), EC 2.2.1.7, 4.1.3.37
   Pyruvate + H+ + Glyceraldehyde3-phosphate -> CO2 + 1-deoxy-D-xylulose5-phosphate  (cytosol)
   Genes: NOEMGP_07470

2. RXN-9787, EC 2.8.1.7
   L-Cysteine + a [ThiI sulfur-carrier protein]-L-cysteine -> L-Alanine + a ThiI persulfide  (cytosol)
   Genes: NOEMGP_18350 or NOEMGP_21755

3. RXN-9788, EC 2.8.1.7
   2 Reducedferredoxin + a ThiI persulfide + Adenylated-ThiS-Proteins -> AMP + 2 Oxidizedferredoxin + a [ThiI sulfur-carrier protein]-L-cysteine + C-terminal Gly-NH-CH(2)-C(O)SH residue  (cytosol)
   Genes: NOEMGP_18350 or NOEMGP_21755

Subsystem: THIAZOLE-SYN-GS1